One subsystem of AGORA2 Salmonella enterica subsp enterica serovar Choleraesuis str A50, a genome-scale metabolic model of Salmonella enterica subsp enterica serovar Choleraesuis str A50, version 2.01: 9 reactions and 12 genes.

1. Acetyl Coenzyme A C-Acetyltransferase, EC 2.3.1.9
   2 Acetyl-CoA <-> Acetoacetyl-CoA + CoA  (cytosol)
   Genes: (SCA50_RS25630 or SCA50_RS18360) or (SCA50_RS21125 or SCA50_RS18360 or SCA50_RS25630)

2. anthranilate synthase, EC 4.1.3.27
   chorismate + L-glutamine -> anthranilate + L-glutamate + H+ + Pyruvate  (cytosol)
   Genes: 904139.4.4266_1.peg or 904139.4.4267_2_5.peg

3. anthranilate phosphoribosyltransferase, EC 2.4.2.18
   anthranilate + 5-Phospho-alpha-D-ribose 1-diphosphate -> Diphosphate + N-(5-Phospho-D-ribosyl)anthranilate  (cytosol)
   Genes: 904139.4.4267_2_5.peg

4. phosphoribosylanthranilate isomerase, EC 5.3.1.24
   N-(5-Phospho-D-ribosyl)anthranilate <-> 1-(2-Carboxyphenylamino)-1-deoxy-D-ribulose 5-phosphate  (cytosol)
   Genes: 904139.4.4268_9_6.peg

5. indole-3-glycerol-phosphate synthase, EC 4.1.1.48
   1-(2-Carboxyphenylamino)-1-deoxy-D-ribulose 5-phosphate + H+ -> C-(3-Indolyl)-glycerol 3-phosphate + CO2 + H2O  (cytosol)
   Genes: 904139.4.4268_9_6.peg

6. tryptophan synthase (indoleglycerol phosphate), EC 4.2.1.20
   C-(3-Indolyl)-glycerol 3-phosphate + L-serine -> Glyceraldehyde 3-phosphate + H2O + L-tryptophan  (cytosol)
   Genes: 904139.4.4269_11.peg or 904139.4.4270_10.peg

7. (1S,2R)-1-C-(indol-3-yl)glycerol 3-phosphate, EC 4.2.1.20
   C-(3-Indolyl)-glycerol 3-phosphate <-> Glyceraldehyde 3-phosphate + Indole  (cytosol)
   Genes: SCA50_RS15250 and SCA50_RS15255

8. tryptophan synthase (indole), EC 4.2.1.122, 4.2.1.20
   Indole + L-serine -> H2O + L-tryptophan  (cytosol)
   Genes: SCA50_RS15250 and SCA50_RS15255

9. anthranilate synthase 2, EC 4.1.3.27
   chorismate + Ammonium -> anthranilate + H2O + H+ + Pyruvate  (cytosol)
   Genes: SCA50_RS15235 and SCA50_RS15240

Subsystem: Tryptophan metabolism